Nitrogen metabolism in Fusobacterium nucleatum
Subsystem of 851.301 (emmamglass/PATHGENN), a genome-scale metabolic model of Fusobacterium nucleatum. It holds 5 reactions and 10 genes.
The model file names no subsystems; reactions are grouped by the subsystem or pathway that their identifiers have in BiGG, VMH, KEGG or MetaCyc, so a group may be only a fragment of its pathway.
The model names genes by KEGG entries, such as cbac:JI75_07490. These are probably homologs, not this organism's own genes.

reaction | equation | compartment | EC | gene rule | PMID
rxn27936_c: Hydroxylamine Reductase (Nadh) | Hydroxylamine + NADH + 2 H+ -> H2O + NAD + NH3 | cytosol | 1.7.1.10, 1.7.99.1 | cbac:JI75_07490 or fhw:RN87_06320 | -
rxn14250_c: ethylnitronate:oxygen 2-oxidoreductase (nitrite-forming) | Ethylnitronate + FMNH2 + O2 + H+ <-> FMN + Acetaldehyde + Nitrite + H2O | cytosol | 1.13.12.16 | fhw:RN87_06115 or amic:Ami3637_09295 | -
rxn14028_c: ammonium-hydroxide:NADP+ oxidoreductase | 3 NADH + 4 H+ + Nitrite -> NH4OH + H2O + 3 NAD | cytosol | 1.7.1.4 | ddh:Desde_2608 | -
rxn06874_c: reduced ferredoxin:dinitrogen oxidoreductase (ATP-hydrolysing) | N2 + 8 Reducedferredoxin + 16 H2O + 16 ATP <-> 8 Oxidizedferredoxin + H2 + 16 ADP + 16 Phosphate + 2 NH3 + 6 H+ | cytosol | 1.18.6.1 | taz:TREAZ_1479 or fnt:HMPREF0405_00340 or dwd:DSCW_30950 | -
rxn01016_c: ATP:carbamate phosphotransferase | Carbamate + ATP <-> ADP + Carbamoylphosphate | cytosol | 2.7.2.2 | fhw:RN87_05155 or fpei:C4N17_05590 | -